Pathway: RNA polymerase - Aggregatibacter actinomycetemcomitans HK1651
KEGG pathway aah03020
Organism: Aggregatibacter actinomycetemcomitans HK1651 (Prokaryotes > Bacteria > other Gammaproteobacteria > Aggregatibacter)
Genes are placed on KEGG's reference pathway by orthology. The organism may not use every step.
Class: Genetic Information Processing > Transcription

## Genes
  CF65_00355: DNA-directed RNA polymerase, beta subunit,putative' [K03043; EC 2.7.7.6]
  CF65_00356: DNA-directed RNA polymerase, beta' chain,putative' [K03046; EC 2.7.7.6]
  CF65_01242: not yet annotated [K03040; EC 2.7.7.6]
  CF65_02306: DNA-directed RNA polymerase omega chain,putative' [K03060; EC 2.7.7.6]
